The Consensus Genome-Scale Metabolic Model of Yeast (hongzhonglu/digital_cell_course): Purine metabolism
Organism: Saccharomyces cerevisiae S288C
56 reactions and 35 genes.

- ATP -> 3',5'-cyclic AMP + diphosphate in the cytoplasm. adenylate cyclase (EC 4.6.1.1), encoded by CYR1 [YJL005W].
- AMP + ATP -> 2 ADP in the cytoplasm. adenylate kinase (EC 2.7.4.3), encoded by FAP7 [YDL166C] or ADK1 [YDR226W].
- ADP + GTP + H+ -> P1-(5'-adenosyl),P4-(5'-guanosyl) tetraphosphate + phosphate in the cytoplasm. ATP adenylyltransferase (EC 2.7.7.5, 2.7.7.53), encoded by APA1 [YCL050C].
- GDP + GTP + H+ -> P(1),P(4)-bis(5'-guanosyl) tetraphosphate + phosphate in the cytoplasm. ATP adenylyltransferase (EC 2.7.7.5, 2.7.7.53), encoded by APA1 [YCL050C].
- ATP + GDP -> ADP + GTP in the cytoplasm. nucleoside diphosphate kinase (EC 2.7.4.6), encoded by YNK1 [YKL067W].
- GTP + H2O -> GDP + H+ + phosphate in the cytoplasm. nucleoside triphosphatase (EC 3.6.1.5), encoded by FUN12 [YAL035W] or DNM1 [YLL001W] or YND1 [YER005W]. PMID 10409709.
- GDP + H2O -> GMP + H+ + phosphate in the Golgi. nucleoside-diphosphatase (GDP), Golgi (EC 3.6.1.42), encoded by GDA1 [YEL042W].
- H2O + L-glutamine + PRPP -> 5-phosphoribosylamine + diphosphate + L-glutamate in the cytoplasm. phosphoribosylpyrophosphate amidotransferase (EC 2.4.2.14), encoded by ADE4 [YMR300C].
- 5-phosphoribosylamine + ATP + L-glycine -> 5-phospho-ribosyl-glycineamide + ADP + H+ + phosphate in the cytoplasm. phosphoribosylglycinamidine synthetase (EC 6.3.3.1, 6.3.4.13), encoded by ADE57 [YGL234W].
- 10-formyl-THF + 5-phospho-ribosyl-glycineamide -> 5'-phosphoribosyl-N-formylglycineamide + H+ + THF in the cytoplasm. glycinamide ribotide transformylase (EC 2.1.2.2), encoded by ADE8 [YDR408C].
- 5'-phosphoribosyl-N-formylglycineamide + ATP + H2O + L-glutamine -> 5'-phosphoribosyl-N-formylglycineamidine + ADP + H+ + L-glutamate + phosphate in the cytoplasm. 5'-phosphoribosylformyl glycinamidine synthetase (EC 6.3.5.3), encoded by ADE6 [YGR061C].
- 5'-phosphoribosyl-N-formylglycineamidine + ATP -> 5'-phosphoribosyl-5-aminoimidazole + ADP + H+ + phosphate in the cytoplasm. phopshoribosylaminoimidazole synthetase (EC 6.3.3.1, 6.3.4.13), encoded by ADE57 [YGL234W]. MetaNetX ID curated (PR #220) | alternative MetaNetX ID MNXR108734 (PR #220) | model.S(601,678) curated (PR #222)
- 5'-phosphoribosyl-5-aminoimidazole + CO2 -> H+ + phosphoribosyl-carboxy-aminoimidazole in the cytoplasm. phosphoribosylaminoimidazole-carboxylase (EC 4.1.1.21), encoded by ADE2 [YOR128C]. alternative MetaNetX ID MNXR136160 (PR #220) | KEGG ID curated (PR #220) | alternative KEGG ID "R07404, R7405" (PR #220) | model.S(288,700) curated (PR #222) | model.S(324,700) curated (PR #222) | model.S(610,700) curated (PR #222) | model.S(1035,700) curated (PR #222)
- ATP + L-aspartate + phosphoribosyl-carboxy-aminoimidazole -> 5'-phosphoribosyl-4-(N-succinocarboxamide)-5-aminoimidazole + ADP + 2 H+ + phosphate in the cytoplasm. phosphoribosyl amino imidazolesuccinocarbozamide synthetase (EC 6.3.2.6), encoded by ADE1 [YAR015W]. model.S(601,697) curated (PR #222)
- 5'-phosphoribosyl-4-(N-succinocarboxamide)-5-aminoimidazole -> AICAR + fumarate in the cytoplasm. adenylosuccinate lyase (AICAR) (EC 4.3.2.2), encoded by ADE13 [YLR359W].
- 10-formyl-THF + AICAR <-> phosphoribosyl-formamido-carboxamide + THF in the cytoplasm. phosphoribosylaminoimidazolecarboxamide formyltransferase (EC 2.1.2.3, 3.5.4.10), encoded by ADE16 [YLR028C] or ADE17 [YMR120C].
- phosphoribosyl-formamido-carboxamide <-> H2O + IMP in the cytoplasm. inosine monophosphate cyclohydrolase (EC 2.1.2.3, 3.5.4.10), encoded by ADE16 [YLR028C] or ADE17 [YMR120C].
- GTP + IMP + L-aspartate -> adenylo-succinate + GDP + 2 H+ + phosphate in the cytoplasm. adenylosuccinate synthase (EC 6.3.4.4), encoded by ADE12 [YNL220W].
- adenylo-succinate <-> AMP + fumarate in the cytoplasm. adenylosuccinate lyase (EC 4.3.2.2), encoded by ADE13 [YLR359W].
- H2O + IMP + NAD -> H+ + NADH + xanthosine-5-phosphate in the cytoplasm. IMP dehydrogenase (EC 1.1.1.205), encoded by IMD2 [YHR216W] or IMD3 [YLR432W] or IMD4 [YML056C]. PMID 11003640.
- ATP + H2O + L-glutamine + xanthosine-5-phosphate -> AMP + diphosphate + GMP + 2 H+ + L-glutamate in the cytoplasm. GMP synthase (EC 6.3.5.2), encoded by GUA1 [YMR217W].
- ATP + GMP -> ADP + GDP in the cytoplasm. guanylate kinase (EC 2.7.4.8), encoded by GUK1 [YDR454C].
- dATP + GMP <-> dADP + GDP in the cytoplasm. guanylate kinase (GMP:dATP) (EC 2.7.4.8), encoded by GUK1 [YDR454C].
- ATP + dADP -> ADP + dATP in the cytoplasm. nucleoside diphosphate kinase (EC 2.7.4.6), encoded by YNK1 [YKL067W].
- dATP + H+ + H2O -> ammonium + dITP in the cytoplasm. dATP deamination, no gene assigned.
- ATP + dIDP <-> ADP + dITP in the cytoplasm. nucleoside diphosphate kinase (EC 2.7.4.6), encoded by YNK1 [YKL067W].
- dATP + H2O -> dADP + H+ + phosphate in the cytoplasm. Endopolyphosphatase (EC 3.6.1.10) (Deoxyadenosine triphosphate phosphohydrolase) (dATP phosphohydrolase) (EC 3.6.1.-) (Exopolyphosphatase) (EC 3.6.1.11) (Phosphate metabolism protein 5), encoded by PPN1 [YDR452W]. added after new annotation (PR #142)
- dADP + H+ + H2O -> ammonium + dIDP in the cytoplasm. dADP deamination, no gene assigned.
- ATP + dAMP <-> ADP + dADP in the cytoplasm. deoxyadenylate kinase, encoded by FAP7 [YDL166C].
- H2O + xanthosine-5-phosphate -> phosphate + xanthosine in the cytoplasm. 5'-nucleotidase (XMP), no gene assigned.
- ATP + H+ + TRX1 -> dATP + H2O + TRX1 disulphide in the cytoplasm. ribonucleoside-triphosphate reductase (ATP), encoded by TRX2 [YGR209C]. alternative MetaNetX ID MNXR137376 (PR #220) | model.S(601,741) curated (PR #222)
- GTP + H+ + TRX1 -> dGTP + H2O + TRX1 disulphide in the cytoplasm. ribonucleoside-triphosphate reductase (GTP), encoded by TRX2 [YGR209C]. alternative MetaNetX ID MNXR137377 (PR #220) | model.S(601,743) curated (PR #222)
- dGTP + H2O -> dGDP + H+ + phosphate in the cytoplasm. nucleoside-triphosphatase (dGTP), no gene assigned.
- ATP + dGMP <-> ADP + dGDP in the cytoplasm. deoxyguanylate kinase (dGMP:ATP) (EC 2.7.4.8), encoded by GUK1 [YDR454C].
- ATP + dGDP -> ADP + dGTP in the cytoplasm. nucleoside diphosphate kinase (EC 2.7.4.6), encoded by YNK1 [YKL067W].
- dGDP + H2O -> dGMP + H+ + phosphate in the cytoplasm. nucleoside-diphosphatase (dGDP), no gene assigned.
- ADP + H+ + TRX1 -> dADP + H2O + TRX1 disulphide in the cytoplasm. ribonucleotide reductase (EC 1.17.4.1), encoded by RNR1 [YER070W] or RNR4 [YGR180C] or RNR3 [YIL066C] or RNR2 [YJL026W]. alternative MetaNetX ID MNXR137337 (PR #220) | model.S(601,745) curated (PR #222)
- ADP + H+ + TRX1 -> dADP + H2O + TRX1 disulphide in the nucleus. ribonucleotide reductase (EC 1.17.4.1), encoded by RNR1 [YER070W] or RNR4 [YGR180C] or RNR3 [YIL066C] or RNR2 [YJL026W]. alternative MetaNetX ID MNXR137337 (PR #220) | model.S(607,746) curated (PR #222)
- GDP + H+ + TRX1 -> dGDP + H2O + TRX1 disulphide in the cytoplasm. ribonucleotide reductase (EC 1.17.4.1), encoded by RNR1 [YER070W] or RNR4 [YGR180C] or RNR3 [YIL066C] or RNR2 [YJL026W]. alternative MetaNetX ID MNXR137338 (PR #220) | model.S(601,749) curated (PR #222)
- GDP + H+ + TRX1 -> dGDP + H2O + TRX1 disulphide in the nucleus. ribonucleotide reductase (EC 1.17.4.1), encoded by RNR1 [YER070W] or RNR4 [YGR180C] or RNR3 [YIL066C] or RNR2 [YJL026W]. alternative MetaNetX ID MNXR137338 (PR #220) | model.S(607,750) curated (PR #222)
- AMP + H2O -> adenosine + phosphate in the cytoplasm. 5'-nucleotidase (AMP), no gene assigned.
- adenosine + ATP -> ADP + AMP + H+ in the cytoplasm. adenosine kinase (EC 2.7.1.20), encoded by ADO1 [YJR105W].
- adenosine + phosphate <-> adenine + alpha-D-ribose 1-phosphate(2-) in the cytoplasm. adenosine phosphorylase (EC 2.4.2.1), encoded by PNP1 [YLR209C]. New rxns from databases curation (PR #304)
- adenine + PRPP -> AMP + diphosphate in the cytoplasm. adenine phosphoribosyltransferase (EC 2.4.2.7), encoded by APT2 [YDR441C] or APT1 [YML022W]. PMID 9864350.
- ATP + H+ + H2O -> ammonium + ITP in the cytoplasm. ATP deamination, no gene assigned.
- ADP + H+ + H2O -> ammonium + IDP in the cytoplasm. ADP deamination, no gene assigned.
- ATP + IDP -> ADP + ITP in the cytoplasm. nucleoside diphosphate kinase (EC 2.7.4.6), encoded by YNK1 [YKL067W].
- ATP + inosine -> ADP + H+ + IMP in the cytoplasm. insosine kinase, no gene assigned.
- H2O + polyphosphate <-> H+ + 2 phosphate in the cytoplasm. Polyphosphate phosphohydrolase (EC 3.6.1.10, 3.6.1.-, 3.6.1.11), encoded by PPX1 [YHR201C] or PPN1 [YDR452W]. added after new annotation (PR #142)
- H2O + guanosine 2'-monophosphate -> guanosine + phosphate in the cytoplasm. alkaline phosphatase (EC 3.1.3.-), no gene assigned. added after the Biolog update (PR #149); metacyc:RXN-14512;guanosine 2'-monophosphate_P Source
- ATP + guanosine -> ADP + GMP + H+ in the cytoplasm. guanosine kinase, no gene assigned.
- H2O + 3'-GMP -> guanosine + phosphate in the cytoplasm. Guanosine 3'-phosphate phosphohydrolase (EC 3.1.3.6), no gene assigned. added after the Biolog update (PR #149); rhea:27862;3'-GMP_P Source
- H2O + 3'-AMP -> adenosine + phosphate in the cytoplasm. adenosine 3'-phosphate phosphohydrolase (EC 3.1.3.6), no gene assigned. added after the Biolog update (PR #149); rhea:27898;3'-AMP_P Source
- H2O + triphosphate -> diphosphate + phosphate in the cytoplasm. Triphosphate phosphohydrolase (EC 3.6.1.25), encoded by PPX1 [YHR201C] or PPN1 [YDR452W]. added after the Biolog update (PR #149); rhea:14157;triphosphate_P Source
- adenosine 2'-phosphate + H2O -> adenosine + phosphate in the cytoplasm. alkaline phosphatase (EC 3.1.3.-), no gene assigned. added after the Biolog update (PR #149); rhea:37343;adenosine 2'-phosphate_P Source
- GTP -> 3',5'-cyclic GMP + diphosphate in the cytoplasm. guanylate cyclase (EC 4.6.1.2), encoded by CYR1 [YJL005W]. New rxns from databases curation (PR #304)

Genes: ADE6, APT2, APT1, ADO1, CYR1, FAP7, ADK1, ADE13, ADE12, APA1, GUK1, ADE8, GUA1, IMD2, IMD3, IMD4, ADE16, ADE17, YNK1, FUN12, DNM1, YND1, GDA1, ADE57, ADE1, ADE2, ADE4, TRX2, RNR1, RNR4, RNR3, RNR2, PPX1, PPN1, PNP1